Cardiolipin Biosynthesis CL(i-12:0/i-19:0/a-21:0/24:0) (SMP0470756)

Organism: Homo sapiens
Category: Metabolite Pathway / Metabolic

Summary:
Cardiolipin (CL) is an important component of the inner mitochondrial membrane where it constitutes about 20% of the total lipid composition. It is essential for the optimal function of numerous enzymes that are involved in mitochondrial energy metabolism (Wikipedia). Cardiolipin biosynthesis occurs mainly in the mitochondria, but there also exists an alternative synthesis route for CDP-diacylglycerol that takes place in the endoplasmic reticulum. This second route may supplement this pathway. All membrane-localized enzymes are coloured dark green in the image. First, dihydroxyacetone phosphate (or glycerone phosphate) from glycolysis is used by the cytosolic enzyme glycerol-3-phosphate dehydrogenase [NAD(+)] to synthesize sn-glycerol 3-phosphate. Second, the mitochondrial outer membrane enzyme glycerol-3-phosphate acyltransferase esterifies an acyl-group to the sn-1 position of sn-glycerol 3-phosphate to form 1-acyl-sn-glycerol 3-phosphate (lysophosphatidic acid or LPA). Third, the enzyme 1-acyl-sn-glycerol-3-phosphate acyltransferase converts LPA into phosphatidic acid (PA or 1,2-diacyl-sn-glycerol 3-phosphate) by esterifying an acyl-group to the sn-2 position of the glycerol backbone. PA is then transferred to the inner mitochondrial membrane to continue cardiolipin synthesis. Fourth, magnesium-dependent phosphatidate cytidylyltransferase catalyzes the conversion of PA into CDP-diacylglycerol. Fifth, CDP-diacylglycerol--glycerol-3-phosphate 3-phosphatidyltransferase synthesizes phosphatidylglycerophosphate (PGP). Sixth, phosphatidylglycerophosphatase and protein-tyrosine phosphatase dephosphorylates PGP to form phosphatidylglycerol (PG). Last, cardiolipin synthase catalyzes the synthesis of cardiolipin by transferring a phosphatidyl group from a second CDP-diacylglycerol to PG. It requires a divalent metal cation cofactor.

References:
PMID 16678169, PMID 21173190, PMID 22409430, PMID 16460752, PMID 24549054, PMID 7772607, PMID 14702039, PMID 17974005